Burkholderia_pseudomallei_K96243_SEED_model (yw595/SEED): TCA Cycle
Organism: Burkholderia pseudomallei K96243
15 reactions and 20 genes.

reaction | equation | compartment | EC | gene rule | PMID
(S)-malate:NAD+ oxidoreductase | NAD + L-Malate <=> NADH + Oxaloacetate + H+ | cytosol | 1.1.1.299, 1.1.1.37 | peg.1771 | -
Citrate oxaloacetate-lyase ((pro-3S)-CH2COO- -> acetyl-CoA) | H2O + Acetyl-CoA + Oxaloacetate => CoA + H+ + Citrate | cytosol | 2.3.3.3 | peg.1764 | -
citrate hydro-lyase | Citrate <=> Isocitrate | cytosol | 4.2.1.3 | peg.1775 | -
Isocitrate:NADP+ oxidoreductase (decarboxylating) | NADP + Isocitrate <=> NADPH + H+ + Oxalosuccinate | cytosol | 1.1.1.42 | peg.3239 | -
Oxalosuccinate:NADP+ oxidoreductase (decarboxylating) | H+ + Oxalosuccinate => CO2 + 2-Oxoglutarate | cytosol | 1.1.1.42 | peg.3239 | -
2-Oxoglutarate:Thiamin diphosphate 2-oxidoreductase(decarboxylating | 2-Oxoglutarate + TPP + H+ => CO2 + 3-Carboxy-1-hydroxypropyl-ThPP | cytosol | 1.2.4.2 | peg.3672 | -
3-Carboxy-1-hydroxypropyl-ThPP:lipoamde | Lipoamide + 3-Carboxy-1-hydroxypropyl-ThPP <=> TPP + S-Succinyldihydrolipoamide | cytosol | 1.2.4.2 | peg.3672 | -
succinyl-CoA:enzyme N6-(dihydrolipoyl)lysine S-succinyltransferase | Succinyl-CoA + Dihydrolipoamide <=> CoA + S-Succinyldihydrolipoamide | cytosol | 2.3.1.61 | peg.3671 | -
isocitrate hydro-lyase | Isocitrate <=> H2O + cis-Aconitate | cytosol | 4.2.1.3 | peg.1775 | -
citrate hydro-lyase | Citrate <=> H2O + cis-Aconitate | cytosol | 4.2.1.3 | peg.1775 | -
Citrate oxaloacetate-lyase ((pro-3S)-CH2COO- -->acetate) | Citrate <=> Acetate + Oxaloacetate | cytosol | 4.1.3.6 | (peg.1772) or (peg.2230) or (peg.2260) | -
(S)-Malate hydro-lyase | L-Malate <=> H2O + Fumarate | cytosol | 4.2.1.2 | (peg.37) or (peg.4987) | -
Succinate:(acceptor) oxidoreductase | FAD + Succinate <=> Fumarate + FADH2 | cytosol | 1.3.99.1 | peg.1766 and peg.1767 and peg.1768 and peg.1769 | -
Succinate:CoA ligase (ADP-forming) | ATP + CoA + Succinate <=> ADP + Phosphate + Succinyl-CoA | cytosol | 6.2.1.5 | peg.3321 and peg.3322 | -
Dihydrolipoamide:NAD+ oxidoreductase | NAD + Dihydrolipoamide <=> NADH + H+ + Lipoamide | cytosol | 1.8.1.4 | (peg.2316) or (peg.3670) or (peg.4235) | -

Genes: peg.3239, peg.1775, peg.1771, peg.37, peg.4987, peg.1764, peg.3321, peg.3322, peg.1772, peg.2230, peg.2260, peg.2316, peg.3670, peg.4235, peg.1766, peg.1767, peg.1768, peg.1769, peg.3671, peg.3672